Organism: Bos taurus
Category: Metabolic
Propagated by homology from PW036026

## Reactions and transport
1. NADH + Dihydroxyacetone phosphate + Hydrogen Ion => NAD + Glycerol 3-phosphate; enzyme: Glycerol-3-phosphate dehydrogenase [NAD(+)], cytoplasmic (GPD1)
2. Dihomo-gamma-Linolenoyl-CoA + Glycerol 3-phosphate => Coenzyme A + LPA(20:3(8Z,11Z,14Z)/0:0); enzyme: Dihydroxyacetone phosphate acyltransferase (GNPAT)
3. Transport: LPA(20:3(8Z,11Z,14Z)/0:0) [Mitochondrial Outer Membrane] => LPA(20:3(8Z,11Z,14Z)/0:0) [Endoplasmic Reticulum Membrane]
4. Dihomo-gamma-Linolenoyl-CoA + LPA(20:3(8Z,11Z,14Z)/0:0) => Coenzyme A + PA(20:3(8Z,11Z,14Z)/20:3(8Z,11Z,14Z)); enzyme: 1-acyl-sn-glycerol-3-phosphate acyltransferase alpha (AGPAT1)
5. Water + PA(20:3(8Z,11Z,14Z)/20:3(8Z,11Z,14Z)) => DG(20:3(8Z,11Z,14Z)/20:3(8Z,11Z,14Z)/0:0) + Phosphate; enzyme: Lipin 1 (LPIN1)
6. DG(20:3(8Z,11Z,14Z)/20:3(8Z,11Z,14Z)/0:0) + Eicosatetraenoyl-CoA => Coenzyme A + TG(20:3(8Z,11Z,14Z)/20:3(8Z,11Z,14Z)/20:4(8Z,11Z,14Z,17Z)); enzyme: Diacylglycerol O-acyltransferase 1 (DGAT1)

## Linked pathways
Glycolysis via Dihydroxyacetone phosphate

## Proteins
Glycerol-3-phosphate dehydrogenase [NAD(+)], cytoplasmic (GPD1, Q5EA88); Dihydroxyacetone phosphate acyltransferase (GNPAT, A4IF87); Lipin 1 (LPIN1, E1BPE8); Diacylglycerol O-acyltransferase 1 (DGAT1, Q8MK44); 1-acyl-sn-glycerol-3-phosphate acyltransferase alpha (AGPAT1, Q95JH2)

## Metabolites
Coenzyme A; DG(20:3(8Z,11Z,14Z)/20:3(8Z,11Z,14Z)/0:0); Dihomo-gamma-Linolenoyl-CoA; Dihydroxyacetone phosphate; Eicosatetraenoyl-CoA; Glycerol 3-phosphate; Hydrogen Ion; LPA(20:3(8Z,11Z,14Z)/0:0); NAD; NADH; PA(20:3(8Z,11Z,14Z)/20:3(8Z,11Z,14Z)); Phosphate; TG(20:3(8Z,11Z,14Z)/20:3(8Z,11Z,14Z)/20:4(8Z,11Z,14Z,17Z)); Water

## Description
A triglyceride (TG, triacylglycerol, TAG, or triacylglyceride) is an ester derived from glycerol and three fatty acids. Triglycerides are the main constituents of body fat in humans and other animals, as well as vegetable fat. They are also present in the blood to enable the bidirectional transference of adipose fat and blood glucose from the liver, and are a major component of human skin oils (Wikipedia). De novo biosynthesis of triglycerides is also known as the phosphatidic acid pathway, and it is mainly associated with the liver and adipose tissue. All membrane-localized enzymes are coloured dark green in the image. First, dihydroxyacetone phosphate (or glycerone phosphate) from glycolysis is used by the cytosolic enzyme glycerol-3-phosphate dehydrogenase [NAD(+)] to synthesize sn-glycerol 3-phosphate. Second, the mitochondrial outer membrane enzyme glycerol-3-phosphate acyltransferase esterifies an acyl-group to the sn-1 position of sn-glycerol 3-phosphate to form 1-acyl-sn-glycerol 3-phosphate (lysophosphatidic acid or LPA). The next three steps are localized to the endoplasmic reticulum membrane. The enzyme 1-acyl-sn-glycerol-3-phosphate acyltransferase converts LPA into phosphatidic acid (1,2-diacyl-sn-glycerol 3-phosphate) by esterifying an acyl-group to the sn-2 position of the glycerol backbone. Next, magnesium-dependent phosphatidate phosphatase catalyzes the conversion of phosphatidic acid into diacylglycerol. Last, the enzyme diacylglycerol O-acyltransferase synthesizes triacylglycerol from diacylglycerol and a fatty acyl-CoA.

## References
PMID 8944226

Pathway: De Novo Triacylglycerol Biosynthesis TG(20:3(8Z,11Z,14Z)/20:3(8Z,11Z,14Z)/20:4(8Z,11Z,14Z,17Z)) (SMP0076698, PW077714)